Pentose and glucuronate interconversions in Klebsiella pneumoniae VAKPC276
Subsystem of AGORA2 Klebsiella pneumoniae VAKPC276, a genome-scale metabolic model of Klebsiella pneumoniae VAKPC276, version 2.01. It holds 33 reactions and 67 genes.
Reactions are grouped by the subsystem they have in other AGORA2 strains.

reaction | equation | compartment | EC | gene rule | PMID
2DDPENGAL: 2-dehydro-3-deoxy-D-pentonate aldolase | 2-Dehydro-3-deoxy-L-pentonate <=> glycolaldehyde + Pyruvate | cytoplasm | - | WP_004151527.1 or WP_002887558.1 | -
DHDOFGA: 2-Dehydro-3-deoxy-D-fuconate glycolaldehyde | 2-Dehydro-3-deoxy-D-fuconate <=> (R)-lactaldehyde + Pyruvate | cytoplasm | - | WP_002887558.1 or WP_004151527.1 | -
LCARR: lacaldehyde reductase (R-propane-1,2-diol forming) | H+ + (R)-lactaldehyde + NADH <=> (R)-propane-1,2-diol + NAD+ | cytoplasm | 1.1.1.77 | HK39_RS02975 or WP_004151075.1 or WP_002882871.1 | -
LCARRy: Lacaldehyde reductase (R-propane-1,2-diol forming), NADPH | H+ + (R)-lactaldehyde + NADPH <=> (R)-propane-1,2-diol + NADP+ | cytoplasm | 1.1.1.21 | HK39_RS02710 | -
A5PISO: arabinose-5-phosphate isomerase | D-ribulose 5-phosphate(2-) <=> D-Arabinose 5-phosphate | cytoplasm | 5.3.1.13 | HK39_RS13215 | -
ARABDPT: ATP:D-arabinose 5-phosphotransferase | D-Arabinose + ATP <=> ADP + D-Arabinose 5-phosphate + H+ | cytoplasm | - | HK39_RS24425 or HK39_RS11725 | -
ABTDG: D-arabitol dehydrogenase | D-Arabitol + NAD+ <=> H+ + NADH + D-xylulose | cytoplasm | 1.1.1.11 | HK39_RS06115 or WP_002912678.1 or HK39_RS06115 or WP_002912678.1 | -
XYLI1: xylose isomerase | aldehydo-D-xylose <=> D-xylulose | cytoplasm | 5.3.1.5 | WP_002922139.1 or WP_002914200.1 or WP_002923185.1 or HK39_RS25945 or HK39_RS07955 or WP_002891476.1 or HK39_RS10955 or WP_002884631.1 | -
ABTOXy: L-arabinitol:NADP oxidoreductase | L-arabinitol + NADP+ <=> L-arabinose + H+ + NADPH | cytoplasm | 1.1.1.21 | - | -
ARAI: L-arabinose isomerase | L-arabinose <=> L-Ribulose | cytoplasm | 5.3.1.4 | WP_002888357.1 or HK39_RS22325 or HK39_RS03540 or WP_002903312.1 or HK39_RS02130 | -
ALTRH: altronate hydrolase | D-Altronate => 2-Dehydro-3-deoxy-D-gluconate + H2O | cytoplasm | 4.2.1.7 | HK39_RS14970 or WP_002917898.1 | -
DDGLK: 2-dehydro-3-deoxygluconokinase | 2-Dehydro-3-deoxy-D-gluconate + ATP => 2-Dehydro-3-deoxy-D-gluconate 6-phosphate + ADP + H+ | cytoplasm | 2.7.1.178, 2.7.1.45 | HK39_RS15835 | -
DGC3D2: 2-deoxy-D-gluconate 3-dehydrogenase | 2-Dehydro-3-deoxy-D-gluconate + NAD+ <=> 2,5-Diketo-3-deoxy-D-gluconate + H+ + NADH | cytoplasm | - | WP_002916003.1 or WP_002901621.1 or HK39_RS02460 or HK39_RS25720 | -
DGRNTPT: ATP:D-glucuronate 1-phosphotransferase | ATP + D-glucuronate <=> 1-Phospho-alpha-D-glucuronate + ADP | cytoplasm | - | HK39_RS06095 | -
DHGR: 2-dehydro-L-gulonate reductase (NADPH) | 2-Dehydro-L-gulonate + H+ + NADPH <=> L-Idonate + NADP+ | cytoplasm | - | WP_002908285.1 or WP_002908287.1 | -
DOGDH: 2-deoxy-D-gluconate 3-dehydrogenase | 2-Deoxy-D-gluconate + NAD+ <=> 3-Dehydro-2-deoxy-D-gluconate + H+ + NADH | cytoplasm | - | WP_002916003.1 or WP_002901621.1 or HK39_RS02460 or HK39_RS25720 | -
DRIBI: D ribose aldose ketose isomerase | D-ribose <=> D-ribulose | cytoplasm | - | HK39_RS25625 | -
RBTDG: ribitol dehydrogenase | NAD+ + D-ribitol <=> H+ + NADH + D-ribulose | cytoplasm | 1.1.1.56 | HK39_RS06100 or HK39_RS06100 | -
GLACOR: L-Galactono-1,4-lactone:oxygen 3-oxidoreductase | L-Galactono-1,4-lactone + O2 <=> L-ascorbate + Hydrogen peroxide + H+ | cytoplasm | - | WP_002883453.1 | -
GLHAH: D-Galactono-1,4-lactone hydroxyacylhydrolase | gamma-D-Galactonolactone + H2O <=> D-Galactonate + H+ | cytoplasm | - | WP_002889433.1 or WP_002910438.1 | -
GLRNTPT: ATP:D-galacturonate 1-phosphotransferase | ATP + D-Galacturonate <=> ADP + D-Galacturonate 1-phosphate | cytoplasm | - | WP_002912442.1 | -
GUI1: glucuronate isomerase (D-glucuronate) | D-glucuronate <=> D-Fructuronate | cytoplasm | 5.3.1.12 | HK39_RS14975 or WP_002917899.1 | -
MANAO: Mannonate oxidoreductase | D-Mannonate + NAD+ <=> D-Fructuronate + H+ + NADH | cytoplasm | 1.1.1.57 | HK39_RS17890 or WP_004151120.1 or WP_002903726.1 | -
GUI2: glucuronate isomerase (D-galacturonate) | D-Galacturonate <=> D-Tagaturonate | cytoplasm | 5.3.1.12 | HK39_RS14975 or WP_002917899.1 | -
TAGURr: tagaturonate reductase | D-Altronate + NAD+ <=> H+ + NADH + D-Tagaturonate | cytoplasm | 1.1.1.58 | HK39_RS00055 or HK39_RS11685 or WP_002887601.1 or WP_002904602.1 | -
KG6PDC: 3-keto-L-gulonate 6-phosphate decarboxylase | 3-keto-L-gulonate-6-phosphate + H+ => CO2 + L-Xylulose 5-phosphate | cytoplasm | 4.1.1.85 | HK39_RS06450 | -
RB5PE: L-ribulose-5-phosphate 3-epimerase | L-Ribulose 5-phosphate <=> L-Xylulose 5-phosphate | cytoplasm | - | HK39_RS06455 or HK39_RS10335 or WP_002914015.1 | -
MNNH: D-mannonate hydrolyase | D-Mannonate => 2-Dehydro-3-deoxy-D-gluconate + H2O | cytoplasm | 4.2.1.8 | HK39_RS05805 or HK39_RS13280 or WP_002918448.1 or WP_002912952.1 or HK39_RS04475 | -
PRKIN: ATP:D-ribulose-5-phosphate 1-phosphotransferase | ATP + D-ribulose 5-phosphate(2-) <=> ADP + H+ + D-Ribulose 1,5-bisphosphate | cytoplasm | 2.7.1.19 | WP_002920153.1 or HK39_RS22700 | -
RBP4E: L-ribulose-phosphate 4-epimerase | L-Ribulose 5-phosphate <=> D-xylulose 5-phosphate(2-) | cytoplasm | 5.1.3.4 | WP_002885687.1 or WP_002888353.1 or HK39_RS22330 | -
RMK2: Rhamnulokinase | ATP + L-xylulose <=> ADP + H+ + L-Xylulose 1-phosphate | cytoplasm | 2.7.1.5 | WP_002882885.1 or HK39_RS20180 | -
UDPG46HL: UDP-glucose 4,6-hydro-lyase (UDP-4-dehydro-6-deoxy-D-glucose-forming) | UDPglucose <=> H2O + UDP-4-dehydro-6-deoxy-D-glucose | cytoplasm | - | WP_002912952.1 or WP_002918448.1 or HK39_RS13280 or HK39_RS05805 | -
UDPGDr: UDPglucoseNAD+ oxidoreductase | H2O + 2 NAD+ + UDPglucose <=> 3 H+ + 2 NADH + UDP-D-glucuronate | cytoplasm | 1.1.1.22 | WP_004175261.1 or HK39_RS21070 | -